AGORA2 Streptococcus pneumoniae GA18523: Alanine and aspartate metabolism
Organism: Streptococcus pneumoniae GA18523
8 reactions and 9 genes.

- L-alanine + Water + Nicotinamide adenine dinucleotide => proton + Nicotinamide adenine dinucleotide - reduced + Ammonium + Pyruvate in the cytosol. L-alanine dehydrogenase (EC 1.4.1.1), encoded by 760795.3.821.peg or 760795.3.822.peg or 760795.3.823.peg.
- L-alanine <=> D-alanine in the cytosol. Alanine Racemase (EC 5.1.1.1), encoded by 760795.3.1210.peg.
- 2 D-alanine + ATP => ADP + D-Alanyl-D-alanine + proton + hydrogenphosphate in the cytosol. D-alanine--D-alanine ligase (EC 6.3.2.4), no gene assigned.
- N(omega)-(L-Arginino)succinate <=> L-arginine + Fumarate in the cytosol. Argininosuccinate Lyase (EC 4.3.2.1), encoded by 760795.3.63_25.peg.
- L-aspartate + ATP + L-citrulline => AMP + N(omega)-(L-Arginino)succinate + proton + Diphosphate in the cytosol. Argininosuccinate Synthase (EC 6.3.4.5), encoded by 760795.3.122_23.peg.
- L-aspartate + ATP + Ammonium => AMP + L-asparagine + proton + Diphosphate in the cytosol. asparagine synthetase (EC 6.3.1.1), encoded by 760795.3.1503.peg.
- L-asparagine + Water => L-aspartate + Ammonium in the cytosol. L-Asparagine Amidohydrolase / Cyanoamino Acid Metabolism / Nitrogen Metabolism Ec:3.5.1.1 Ec:3.5.1.38, encoded by 760795.3.1530_15.peg.
- 2-Oxoglutarate + L-aspartate <=> L-glutamate + Oxaloacetate in the cytosol. Aspartate Transaminase (EC 2.6.1.1), encoded by 760795.3.1052.peg.